One subsystem of Ochrobactrum_A_rhizosphaerae_MAG_01__testmultiplegenomes.RAST.fbamodel (TheMEMOLab/SalmonMicrobialGenomeAtlas_SMGA), a genome-scale metabolic model of an organism or community that the file does not name: 144 reactions and 270 genes (part 1 of 2).
The model file names no subsystems; reactions are grouped by the subsystem or pathway that their identifiers have in BiGG, VMH, KEGG or MetaCyc, so a group may be only a fragment of its pathway.

reaction | equation | compartment | EC | gene rule | PMID
Transport of dicarboxylates extracellular | H+ [extracellular_0] + Fumarate [extracellular_0] <=> H+ [cytosol_0] + Fumarate [cytosol_0] | several | 2.A.56.-.- | Ochrobactrum_A_rhizosphaerae_MAG_01__testmultiplegenomes.RAST.CDS.4074 or Ochrobactrum_A_rhizosphaerae_MAG_01__testmultiplegenomes.RAST.CDS.157 | -
hydrogenase (ubiquinone-8: 2 protons) (periplasm) | 2 H+ [cytosol_0] + H2 [cytosol_0] + Ubiquinone-8 [cytosol_0] => 2 H+ [extracellular_0] + Ubiquinol-8 [cytosol_0] | several | 1.18.99.1 | Ochrobactrum_A_rhizosphaerae_MAG_01__testmultiplegenomes.RAST.CDS.4048 | -
NAD(P) transhydrogenase (periplasm) | NADH [cytosol_0] + NADP [cytosol_0] + 2 H+ [extracellular_0] => NAD [cytosol_0] + NADPH [cytosol_0] + 2 H+ [cytosol_0] | several | 1.6.1.1 | (Ochrobactrum_A_rhizosphaerae_MAG_01__testmultiplegenomes.RAST.CDS.595 or Ochrobactrum_A_rhizosphaerae_MAG_01__testmultiplegenomes.RAST.CDS.597) or Ochrobactrum_A_rhizosphaerae_MAG_01__testmultiplegenomes.RAST.CDS.596 or Ochrobactrum_A_rhizosphaerae_MAG_01__testmultiplegenomes.RAST.CDS.598 | -
Ammonia transport via diffusion | NH3 [extracellular_0] <=> NH3 [cytosol_0] | several | - | Ochrobactrum_A_rhizosphaerae_MAG_01__testmultiplegenomes.RAST.CDS.1445 | -
phosphate transporting ATPase | H2O [cytosol_0] + ATP [cytosol_0] + Phosphate [extracellular_0] => ADP [cytosol_0] + 2 Phosphate [cytosol_0] + H+ [cytosol_0] | several | 3.6.3.27, 3.A.1.7.-, 7.3.2.1 | Ochrobactrum_A_rhizosphaerae_MAG_01__testmultiplegenomes.RAST.CDS.2770 or Ochrobactrum_A_rhizosphaerae_MAG_01__testmultiplegenomes.RAST.CDS.2771 or Ochrobactrum_A_rhizosphaerae_MAG_01__testmultiplegenomes.RAST.CDS.2773 or Ochrobactrum_A_rhizosphaerae_MAG_01__testmultiplegenomes.RAST.CDS.2701 or Ochrobactrum_A_rhizosphaerae_MAG_01__testmultiplegenomes.RAST.CDS.2772 | -
NADH dehydrogenase (ubiquinone-8 & 3.5 protons) | NADH [cytosol_0] + 4.5 H+ [cytosol_0] + Ubiquinone-8 [cytosol_0] => NAD [cytosol_0] + 3.5 H+ [extracellular_0] + Ubiquinol-8 [cytosol_0] | several | 1.6.5.3 | Ochrobactrum_A_rhizosphaerae_MAG_01__testmultiplegenomes.RAST.CDS.1168 and Ochrobactrum_A_rhizosphaerae_MAG_01__testmultiplegenomes.RAST.CDS.3229 and Ochrobactrum_A_rhizosphaerae_MAG_01__testmultiplegenomes.RAST.CDS.3230 and Ochrobactrum_A_rhizosphaerae_MAG_01__testmultiplegenomes.RAST.CDS.1164 and (Ochrobactrum_A_rhizosphaerae_MAG_01__testmultiplegenomes.RAST.CDS.3233 or Ochrobactrum_A_rhizosphaerae_MAG_01__testmultiplegenomes.RAST.CDS.1160) and (Ochrobactrum_A_rhizosphaerae_MAG_01__testmultiplegenomes.RAST.CDS.3228 or Ochrobactrum_A_rhizosphaerae_MAG_01__testmultiplegenomes.RAST.CDS.2921) and Ochrobactrum_A_rhizosphaerae_MAG_01__testmultiplegenomes.RAST.CDS.1161 and Ochrobactrum_A_rhizosphaerae_MAG_01__testmultiplegenomes.RAST.CDS.1167 and Ochrobactrum_A_rhizosphaerae_MAG_01__testmultiplegenomes.RAST.CDS.1162 and Ochrobactrum_A_rhizosphaerae_MAG_01__testmultiplegenomes.RAST.CDS.3231 and Ochrobactrum_A_rhizosphaerae_MAG_01__testmultiplegenomes.RAST.CDS.3232 and Ochrobactrum_A_rhizosphaerae_MAG_01__testmultiplegenomes.RAST.CDS.2920 and Ochrobactrum_A_rhizosphaerae_MAG_01__testmultiplegenomes.RAST.CDS.1166 and Ochrobactrum_A_rhizosphaerae_MAG_01__testmultiplegenomes.RAST.CDS.1163 | -
L-lactate reversible transport via proton symport | H+ [extracellular_0] + L-Lactate [extracellular_0] <=> H+ [cytosol_0] + L-Lactate [cytosol_0] | several | - | Ochrobactrum_A_rhizosphaerae_MAG_01__testmultiplegenomes.RAST.CDS.2391 | -
Inorganic phosphate transporter | Phosphate [cytosol_0] + H+ [cytosol_0] => Phosphate [extracellular_0] + H+ [extracellular_0] | several | 2.A.20.-.- | Ochrobactrum_A_rhizosphaerae_MAG_01__testmultiplegenomes.RAST.CDS.65 | -
Nitrate reductase (Ubiquinol-8) (periplasm) | 2 H+ [cytosol_0] + Nitrate [cytosol_0] + Ubiquinol-8 [cytosol_0] => H2O [cytosol_0] + 2 H+ [extracellular_0] + Nitrite [cytosol_0] + Ubiquinone-8 [cytosol_0] | several | 1.7.99.4 | Ochrobactrum_A_rhizosphaerae_MAG_01__testmultiplegenomes.RAST.CDS.146 and Ochrobactrum_A_rhizosphaerae_MAG_01__testmultiplegenomes.RAST.CDS.147 | -
D glucose transport via PEP Pyr PTS | D-Glucose [extracellular_0] + Phosphoenolpyruvate [cytosol_0] => Pyruvate [cytosol_0] + D-glucose-6-phosphate [cytosol_0] | several | - | Ochrobactrum_A_rhizosphaerae_MAG_01__testmultiplegenomes.RAST.CDS.1739 or Ochrobactrum_A_rhizosphaerae_MAG_01__testmultiplegenomes.RAST.CDS.1739 | -
salicin transport via PEP:Pyr PTS | Phosphoenolpyruvate [cytosol_0] + Salicin [extracellular_0] <=> Pyruvate [cytosol_0] + Salicin-6P [cytosol_0] | several | - | Ochrobactrum_A_rhizosphaerae_MAG_01__testmultiplegenomes.RAST.CDS.1739 | -
D-glucosamine transport via PEP:Pyr PTS | Phosphoenolpyruvate [cytosol_0] + GLUM [extracellular_0] <=> Pyruvate [cytosol_0] + D-Glucosamine phosphate [cytosol_0] | several | - | Ochrobactrum_A_rhizosphaerae_MAG_01__testmultiplegenomes.RAST.CDS.1739 | -
D-fructose transport via PEP:Pyr PTS | Phosphoenolpyruvate [cytosol_0] + D-Fructose [extracellular_0] <=> Pyruvate [cytosol_0] + D-fructose-1-phosphate [cytosol_0] | several | - | Ochrobactrum_A_rhizosphaerae_MAG_01__testmultiplegenomes.RAST.CDS.1739 | -
mannitol transport via PEP:Pyr PTS | Phosphoenolpyruvate [cytosol_0] + D-Mannitol [extracellular_0] <=> Pyruvate [cytosol_0] + D-mannitol-1-phosphate [cytosol_0] | several | - | Ochrobactrum_A_rhizosphaerae_MAG_01__testmultiplegenomes.RAST.CDS.1739 | -
maltose transport via PEP:Pyr PTS | Phosphoenolpyruvate [cytosol_0] + Maltose [extracellular_0] <=> Pyruvate [cytosol_0] + maltose-6-phosphate [cytosol_0] | several | - | Ochrobactrum_A_rhizosphaerae_MAG_01__testmultiplegenomes.RAST.CDS.1739 | -
sucrose transport via PEP:Pyr PTS | Phosphoenolpyruvate [cytosol_0] + Sucrose [extracellular_0] <=> Pyruvate [cytosol_0] + 6-Phosphosucrose [cytosol_0] | several | - | Ochrobactrum_A_rhizosphaerae_MAG_01__testmultiplegenomes.RAST.CDS.1739 | -
Galactitol transport via PEP:Pyr PTS | Phosphoenolpyruvate [cytosol_0] + Dulcose [extracellular_0] <=> Pyruvate [cytosol_0] + Galactitol 1-phosphate [cytosol_0] | several | - | Ochrobactrum_A_rhizosphaerae_MAG_01__testmultiplegenomes.RAST.CDS.1739 or Ochrobactrum_A_rhizosphaerae_MAG_01__testmultiplegenomes.RAST.CDS.1730 or Ochrobactrum_A_rhizosphaerae_MAG_01__testmultiplegenomes.RAST.CDS.1731 or Ochrobactrum_A_rhizosphaerae_MAG_01__testmultiplegenomes.RAST.CDS.1732 | -
N-Acetyl-D-glucosamine transport via PEP:Pyr PTS | Phosphoenolpyruvate [cytosol_0] + N-Acetyl-D-glucosamine [extracellular_0] <=> Pyruvate [cytosol_0] + N-Acetyl-D-glucosamine 6-phosphate [cytosol_0] | several | - | Ochrobactrum_A_rhizosphaerae_MAG_01__testmultiplegenomes.RAST.CDS.1739 | -
arbutin transport via PEP:Pyr PTS | Phosphoenolpyruvate [cytosol_0] + Ursin [extracellular_0] <=> Pyruvate [cytosol_0] + Arbutin-6P [cytosol_0] | several | - | Ochrobactrum_A_rhizosphaerae_MAG_01__testmultiplegenomes.RAST.CDS.1739 | -
D-sorbitol transport via PEP:Pyr PTS (periplasm) | Phosphoenolpyruvate [cytosol_0] + Sorbitol [extracellular_0] <=> Pyruvate [cytosol_0] + Sorbitol 6-phosphate [cytosol_0] | several | - | Ochrobactrum_A_rhizosphaerae_MAG_01__testmultiplegenomes.RAST.CDS.1742 or Ochrobactrum_A_rhizosphaerae_MAG_01__testmultiplegenomes.RAST.CDS.1739 or Ochrobactrum_A_rhizosphaerae_MAG_01__testmultiplegenomes.RAST.CDS.1741 or Ochrobactrum_A_rhizosphaerae_MAG_01__testmultiplegenomes.RAST.CDS.1741 or Ochrobactrum_A_rhizosphaerae_MAG_01__testmultiplegenomes.RAST.CDS.1740 | -
D-mannose transport via PEP:Pyr PTS | Phosphoenolpyruvate [cytosol_0] + D-Mannose [extracellular_0] <=> Pyruvate [cytosol_0] + D-mannose-6-phosphate [cytosol_0] | several | - | Ochrobactrum_A_rhizosphaerae_MAG_01__testmultiplegenomes.RAST.CDS.1739 | -
trehalose transport via PEP:Pyr PTS | Phosphoenolpyruvate [cytosol_0] + TRHL [extracellular_0] <=> Pyruvate [cytosol_0] + Trehalose 6-phosphate [cytosol_0] | several | - | Ochrobactrum_A_rhizosphaerae_MAG_01__testmultiplegenomes.RAST.CDS.1739 | -
phosphate transport inout via three Na plus symporter | Phosphate [extracellular_0] + 3 Na+ [extracellular_0] => Phosphate [cytosol_0] + 3 Na+ [cytosol_0] | several | 2.A.58.-.- | Ochrobactrum_A_rhizosphaerae_MAG_01__testmultiplegenomes.RAST.CDS.3959 | -
sulfate transport in via proton symport | Sulfate [extracellular_0] + H+ [extracellular_0] <=> Sulfate [cytosol_0] + H+ [cytosol_0] | several | 2.A.53.-.- | Ochrobactrum_A_rhizosphaerae_MAG_01__testmultiplegenomes.RAST.CDS.3293 or Ochrobactrum_A_rhizosphaerae_MAG_01__testmultiplegenomes.RAST.CDS.2558 or Ochrobactrum_A_rhizosphaerae_MAG_01__testmultiplegenomes.RAST.CDS.3299 or Ochrobactrum_A_rhizosphaerae_MAG_01__testmultiplegenomes.RAST.CDS.292 | -
O2 transport via diffusion | O2 [extracellular_0] => O2 [cytosol_0] | several | - | unknown gene | -
Nitrate reductase cytochrome-c type (2 protons translocated) | 3 H+ [extracellular_0] + Nitrate [cytosol_0] + Cytochrome-C-red [cytosol_0] => H2O [cytosol_0] + Nitrite [cytosol_0] + Cytochrome-C-ox [cytosol_0] | several | - | Ochrobactrum_A_rhizosphaerae_MAG_01__testmultiplegenomes.RAST.CDS.146 or Ochrobactrum_A_rhizosphaerae_MAG_01__testmultiplegenomes.RAST.CDS.147 or Ochrobactrum_A_rhizosphaerae_MAG_01__testmultiplegenomes.RAST.CDS.145 | -
CO2 transporter via diffusion | CO2 [extracellular_0] <=> CO2 [cytosol_0] | several | - | unknown gene | -
Methane Transport | Methane [extracellular_0] <=> Methane [cytosol_0] | several | - | unknown gene | -
Proton sodium antiport | 2 H+ [cytosol_0] + Na+ [extracellular_0] <=> 2 H+ [extracellular_0] + Na+ [cytosol_0] | several | - | Ochrobactrum_A_rhizosphaerae_MAG_01__testmultiplegenomes.RAST.CDS.3155 or Ochrobactrum_A_rhizosphaerae_MAG_01__testmultiplegenomes.RAST.CDS.2275 or Ochrobactrum_A_rhizosphaerae_MAG_01__testmultiplegenomes.RAST.CDS.1917 or Ochrobactrum_A_rhizosphaerae_MAG_01__testmultiplegenomes.RAST.CDS.825 or Ochrobactrum_A_rhizosphaerae_MAG_01__testmultiplegenomes.RAST.CDS.1050 or Ochrobactrum_A_rhizosphaerae_MAG_01__testmultiplegenomes.RAST.CDS.1048 or Ochrobactrum_A_rhizosphaerae_MAG_01__testmultiplegenomes.RAST.CDS.1051 or Ochrobactrum_A_rhizosphaerae_MAG_01__testmultiplegenomes.RAST.CDS.1049 or Ochrobactrum_A_rhizosphaerae_MAG_01__testmultiplegenomes.RAST.CDS.2741 or Ochrobactrum_A_rhizosphaerae_MAG_01__testmultiplegenomes.RAST.CDS.3182 | -
hydrogen transport via diffusion (extracellular to periplasm) | H2 [cytosol_0] <=> H2 [extracellular_0] | several | - | unknown gene | -
H2Ot5 | H2O [extracellular_0] <=> H2O [cytosol_0] | several | - | Ochrobactrum_A_rhizosphaerae_MAG_01__testmultiplegenomes.RAST.CDS.1423 | -
ornithine transport via ABC system | H2O [cytosol_0] + ATP [cytosol_0] + Ornithine [extracellular_0] => ADP [cytosol_0] + Phosphate [cytosol_0] + Ornithine [cytosol_0] + H+ [cytosol_0] | several | 3.6.3.21 | Ochrobactrum_A_rhizosphaerae_MAG_01__testmultiplegenomes.RAST.CDS.699 or (Ochrobactrum_A_rhizosphaerae_MAG_01__testmultiplegenomes.RAST.CDS.1855 or Ochrobactrum_A_rhizosphaerae_MAG_01__testmultiplegenomes.RAST.CDS.1755 or Ochrobactrum_A_rhizosphaerae_MAG_01__testmultiplegenomes.RAST.CDS.700) or Ochrobactrum_A_rhizosphaerae_MAG_01__testmultiplegenomes.RAST.CDS.1757 or (Ochrobactrum_A_rhizosphaerae_MAG_01__testmultiplegenomes.RAST.CDS.1857 or Ochrobactrum_A_rhizosphaerae_MAG_01__testmultiplegenomes.RAST.CDS.702) or (Ochrobactrum_A_rhizosphaerae_MAG_01__testmultiplegenomes.RAST.CDS.1856 or Ochrobactrum_A_rhizosphaerae_MAG_01__testmultiplegenomes.RAST.CDS.701) | -
Transport of succinate extracellular | Succinate [extracellular_0] + H+ [extracellular_0] <=> Succinate [cytosol_0] + H+ [cytosol_0] | several | 2.A.56.-.- | Ochrobactrum_A_rhizosphaerae_MAG_01__testmultiplegenomes.RAST.CDS.4074 or Ochrobactrum_A_rhizosphaerae_MAG_01__testmultiplegenomes.RAST.CDS.157 | -
L-methionine R-oxide transport via ABC system | H2O [cytosol_0] + ATP [cytosol_0] + L-methionine R-oxide [extracellular_0] => ADP [cytosol_0] + Phosphate [cytosol_0] + H+ [cytosol_0] + L-methionine R-oxide [cytosol_0] | several | - | (Ochrobactrum_A_rhizosphaerae_MAG_01__testmultiplegenomes.RAST.CDS.608 or Ochrobactrum_A_rhizosphaerae_MAG_01__testmultiplegenomes.RAST.CDS.1879) and (Ochrobactrum_A_rhizosphaerae_MAG_01__testmultiplegenomes.RAST.CDS.3166 or Ochrobactrum_A_rhizosphaerae_MAG_01__testmultiplegenomes.RAST.CDS.606 or Ochrobactrum_A_rhizosphaerae_MAG_01__testmultiplegenomes.RAST.CDS.1881 or Ochrobactrum_A_rhizosphaerae_MAG_01__testmultiplegenomes.RAST.CDS.2308) | -
Lead (Pb+2) ABC transporter | H2O [cytosol_0] + ATP [cytosol_0] + Pb [cytosol_0] => ADP [cytosol_0] + Phosphate [cytosol_0] + H+ [cytosol_0] + Pb [extracellular_0] | several | - | Ochrobactrum_A_rhizosphaerae_MAG_01__testmultiplegenomes.RAST.CDS.1605 or Ochrobactrum_A_rhizosphaerae_MAG_01__testmultiplegenomes.RAST.CDS.1488 | -
D xylose transport via ABC system | H2O [cytosol_0] + ATP [cytosol_0] + Xylose [extracellular_0] => ADP [cytosol_0] + Phosphate [cytosol_0] + H+ [cytosol_0] + Xylose [cytosol_0] | several | - | Ochrobactrum_A_rhizosphaerae_MAG_01__testmultiplegenomes.RAST.CDS.1797 or Ochrobactrum_A_rhizosphaerae_MAG_01__testmultiplegenomes.RAST.CDS.1798 or Ochrobactrum_A_rhizosphaerae_MAG_01__testmultiplegenomes.RAST.CDS.1799 | -
glycine transport in/out via proton symport | Glycine [extracellular_0] + H+ [extracellular_0] <=> Glycine [cytosol_0] + H+ [cytosol_0] | several | 2.A.3.1.- | Ochrobactrum_A_rhizosphaerae_MAG_01__testmultiplegenomes.RAST.CDS.988 | -
phosphate ABC transporter permease protein | PPi [cytosol_0] + H+ [cytosol_0] => PPi [extracellular_0] + H+ [extracellular_0] | several | - | Ochrobactrum_A_rhizosphaerae_MAG_01__testmultiplegenomes.RAST.CDS.65 | -
Cadmium translocating P type ATPase | H2O [cytosol_0] + ATP [cytosol_0] + Cd2+ [cytosol_0] => ADP [cytosol_0] + Phosphate [cytosol_0] + H+ [cytosol_0] + Cd2+ [extracellular_0] | several | 3.6.3.3, 3.6.3.46, 3.A.3.-.- | Ochrobactrum_A_rhizosphaerae_MAG_01__testmultiplegenomes.RAST.CDS.1605 or Ochrobactrum_A_rhizosphaerae_MAG_01__testmultiplegenomes.RAST.CDS.1488 | -
ATP phosphohydrolase glycerol 3 phosphate importing | H2O [cytosol_0] + ATP [cytosol_0] + Glycerol-3-phosphate [extracellular_0] => ADP [cytosol_0] + Phosphate [cytosol_0] + H+ [cytosol_0] + Glycerol-3-phosphate [cytosol_0] | several | 3.6.3.20, 7.6.2.j | (Ochrobactrum_A_rhizosphaerae_MAG_01__testmultiplegenomes.RAST.CDS.1863 or Ochrobactrum_A_rhizosphaerae_MAG_01__testmultiplegenomes.RAST.CDS.3977 or Ochrobactrum_A_rhizosphaerae_MAG_01__testmultiplegenomes.RAST.CDS.1832) or (Ochrobactrum_A_rhizosphaerae_MAG_01__testmultiplegenomes.RAST.CDS.1860 or Ochrobactrum_A_rhizosphaerae_MAG_01__testmultiplegenomes.RAST.CDS.3980) or Ochrobactrum_A_rhizosphaerae_MAG_01__testmultiplegenomes.RAST.CDS.1836 or Ochrobactrum_A_rhizosphaerae_MAG_01__testmultiplegenomes.RAST.CDS.1862 or Ochrobactrum_A_rhizosphaerae_MAG_01__testmultiplegenomes.RAST.CDS.1861 or Ochrobactrum_A_rhizosphaerae_MAG_01__testmultiplegenomes.RAST.CDS.2688 | -
Succintate transport via proton symport (3 H) | Succinate [extracellular_0] + 3 H+ [extracellular_0] => Succinate [cytosol_0] + 3 H+ [cytosol_0] | several | - | Ochrobactrum_A_rhizosphaerae_MAG_01__testmultiplegenomes.RAST.CDS.157 | -
Glucose dehydrogenase (ubiquinone-8 as acceptor) (periplasm) | H2O [cytosol_0] + D-Glucose [cytosol_0] + Ubiquinone-8 [extracellular_0] => H+ [cytosol_0] + GLCN [cytosol_0] + Ubiquinol-8 [extracellular_0] | several | - | Ochrobactrum_A_rhizosphaerae_MAG_01__testmultiplegenomes.RAST.CDS.1606 | -
nonpolar amino acid transporting ATPase | H2O [cytosol_0] + ATP [cytosol_0] + L-Leucine [extracellular_0] => ADP [cytosol_0] + Phosphate [cytosol_0] + H+ [cytosol_0] + L-Leucine [cytosol_0] | several | 3.6.3.22 | Ochrobactrum_A_rhizosphaerae_MAG_01__testmultiplegenomes.RAST.CDS.3209 or Ochrobactrum_A_rhizosphaerae_MAG_01__testmultiplegenomes.RAST.CDS.3210 or Ochrobactrum_A_rhizosphaerae_MAG_01__testmultiplegenomes.RAST.CDS.2241 or Ochrobactrum_A_rhizosphaerae_MAG_01__testmultiplegenomes.RAST.CDS.3207 or (Ochrobactrum_A_rhizosphaerae_MAG_01__testmultiplegenomes.RAST.CDS.3925 or Ochrobactrum_A_rhizosphaerae_MAG_01__testmultiplegenomes.RAST.CDS.3109) or Ochrobactrum_A_rhizosphaerae_MAG_01__testmultiplegenomes.RAST.CDS.3924 or Ochrobactrum_A_rhizosphaerae_MAG_01__testmultiplegenomes.RAST.CDS.3208 or Ochrobactrum_A_rhizosphaerae_MAG_01__testmultiplegenomes.RAST.CDS.3211 | -
Branched chain amino acid:H+ symporter (Leucine) | L-Leucine [extracellular_0] + H+ [extracellular_0] <=> H+ [cytosol_0] + L-Leucine [cytosol_0] | several | - | unknown gene | -
oligopeptide transporting ATPase | H2O [cytosol_0] + ATP [cytosol_0] + Cys-Gly [extracellular_0] => ADP [cytosol_0] + Phosphate [cytosol_0] + H+ [cytosol_0] + Cys-Gly [cytosol_0] | several | 3.6.3.23, 3.A.1.5.- | Ochrobactrum_A_rhizosphaerae_MAG_01__testmultiplegenomes.RAST.CDS.1269 or Ochrobactrum_A_rhizosphaerae_MAG_01__testmultiplegenomes.RAST.CDS.535 or (Ochrobactrum_A_rhizosphaerae_MAG_01__testmultiplegenomes.RAST.CDS.2967 or Ochrobactrum_A_rhizosphaerae_MAG_01__testmultiplegenomes.RAST.CDS.1338) or Ochrobactrum_A_rhizosphaerae_MAG_01__testmultiplegenomes.RAST.CDS.1336 or (Ochrobactrum_A_rhizosphaerae_MAG_01__testmultiplegenomes.RAST.CDS.1725 or Ochrobactrum_A_rhizosphaerae_MAG_01__testmultiplegenomes.RAST.CDS.1340 or Ochrobactrum_A_rhizosphaerae_MAG_01__testmultiplegenomes.RAST.CDS.1759 or Ochrobactrum_A_rhizosphaerae_MAG_01__testmultiplegenomes.RAST.CDS.4060) or (Ochrobactrum_A_rhizosphaerae_MAG_01__testmultiplegenomes.RAST.CDS.1339 or Ochrobactrum_A_rhizosphaerae_MAG_01__testmultiplegenomes.RAST.CDS.2968) or (Ochrobactrum_A_rhizosphaerae_MAG_01__testmultiplegenomes.RAST.CDS.2963 or Ochrobactrum_A_rhizosphaerae_MAG_01__testmultiplegenomes.RAST.CDS.1337) | -
nickel transport via ABC system | H2O [cytosol_0] + ATP [cytosol_0] + Ni2+ [extracellular_0] => ADP [cytosol_0] + Phosphate [cytosol_0] + H+ [cytosol_0] + Ni2+ [cytosol_0] | several | 3.6.3.24, 7.2.2.i | (Ochrobactrum_A_rhizosphaerae_MAG_01__testmultiplegenomes.RAST.CDS.2707 or Ochrobactrum_A_rhizosphaerae_MAG_01__testmultiplegenomes.RAST.CDS.1355 or Ochrobactrum_A_rhizosphaerae_MAG_01__testmultiplegenomes.RAST.CDS.1354 or Ochrobactrum_A_rhizosphaerae_MAG_01__testmultiplegenomes.RAST.CDS.1940 or Ochrobactrum_A_rhizosphaerae_MAG_01__testmultiplegenomes.RAST.CDS.2706 or Ochrobactrum_A_rhizosphaerae_MAG_01__testmultiplegenomes.RAST.CDS.1894 or Ochrobactrum_A_rhizosphaerae_MAG_01__testmultiplegenomes.RAST.CDS.1729 or Ochrobactrum_A_rhizosphaerae_MAG_01__testmultiplegenomes.RAST.CDS.881 or Ochrobactrum_A_rhizosphaerae_MAG_01__testmultiplegenomes.RAST.CDS.2252 or Ochrobactrum_A_rhizosphaerae_MAG_01__testmultiplegenomes.RAST.CDS.908 or Ochrobactrum_A_rhizosphaerae_MAG_01__testmultiplegenomes.RAST.CDS.2251 or Ochrobactrum_A_rhizosphaerae_MAG_01__testmultiplegenomes.RAST.CDS.882 or Ochrobactrum_A_rhizosphaerae_MAG_01__testmultiplegenomes.RAST.CDS.3621 or Ochrobactrum_A_rhizosphaerae_MAG_01__testmultiplegenomes.RAST.CDS.1568) or (Ochrobactrum_A_rhizosphaerae_MAG_01__testmultiplegenomes.RAST.CDS.1941 or Ochrobactrum_A_rhizosphaerae_MAG_01__testmultiplegenomes.RAST.CDS.907 or Ochrobactrum_A_rhizosphaerae_MAG_01__testmultiplegenomes.RAST.CDS.2253 or Ochrobactrum_A_rhizosphaerae_MAG_01__testmultiplegenomes.RAST.CDS.884 or Ochrobactrum_A_rhizosphaerae_MAG_01__testmultiplegenomes.RAST.CDS.1727 or Ochrobactrum_A_rhizosphaerae_MAG_01__testmultiplegenomes.RAST.CDS.2705 or Ochrobactrum_A_rhizosphaerae_MAG_01__testmultiplegenomes.RAST.CDS.1356 or Ochrobactrum_A_rhizosphaerae_MAG_01__testmultiplegenomes.RAST.CDS.3620 or Ochrobactrum_A_rhizosphaerae_MAG_01__testmultiplegenomes.RAST.CDS.1567) or (Ochrobactrum_A_rhizosphaerae_MAG_01__testmultiplegenomes.RAST.CDS.1357 or Ochrobactrum_A_rhizosphaerae_MAG_01__testmultiplegenomes.RAST.CDS.906 or Ochrobactrum_A_rhizosphaerae_MAG_01__testmultiplegenomes.RAST.CDS.2254 or Ochrobactrum_A_rhizosphaerae_MAG_01__testmultiplegenomes.RAST.CDS.883 or Ochrobactrum_A_rhizosphaerae_MAG_01__testmultiplegenomes.RAST.CDS.2704 or Ochrobactrum_A_rhizosphaerae_MAG_01__testmultiplegenomes.RAST.CDS.1726 or Ochrobactrum_A_rhizosphaerae_MAG_01__testmultiplegenomes.RAST.CDS.1566 or Ochrobactrum_A_rhizosphaerae_MAG_01__testmultiplegenomes.RAST.CDS.536 or Ochrobactrum_A_rhizosphaerae_MAG_01__testmultiplegenomes.RAST.CDS.3619) | -
potassium irreversible transport via proton symporter | H+ [extracellular_0] + K+ [extracellular_0] <=> H+ [cytosol_0] + K+ [cytosol_0] | several | 2.A.37.-.- | Ochrobactrum_A_rhizosphaerae_MAG_01__testmultiplegenomes.RAST.CDS.2056 or Ochrobactrum_A_rhizosphaerae_MAG_01__testmultiplegenomes.RAST.CDS.3586 or Ochrobactrum_A_rhizosphaerae_MAG_01__testmultiplegenomes.RAST.CDS.3983 | -
nonpolar amino acid transporting ATPase | H2O [cytosol_0] + ATP [cytosol_0] + L-Methionine [extracellular_0] => ADP [cytosol_0] + Phosphate [cytosol_0] + L-Methionine [cytosol_0] + H+ [cytosol_0] | several | 3.6.3.22 | ((Ochrobactrum_A_rhizosphaerae_MAG_01__testmultiplegenomes.RAST.CDS.3166 or Ochrobactrum_A_rhizosphaerae_MAG_01__testmultiplegenomes.RAST.CDS.606 or Ochrobactrum_A_rhizosphaerae_MAG_01__testmultiplegenomes.RAST.CDS.1881 or Ochrobactrum_A_rhizosphaerae_MAG_01__testmultiplegenomes.RAST.CDS.2308) and (Ochrobactrum_A_rhizosphaerae_MAG_01__testmultiplegenomes.RAST.CDS.608 or Ochrobactrum_A_rhizosphaerae_MAG_01__testmultiplegenomes.RAST.CDS.1879)) or (Ochrobactrum_A_rhizosphaerae_MAG_01__testmultiplegenomes.RAST.CDS.1880 or Ochrobactrum_A_rhizosphaerae_MAG_01__testmultiplegenomes.RAST.CDS.607) | -
L-methionine reversible transport via proton symport | L-Methionine [extracellular_0] + H+ [extracellular_0] <=> H+ [cytosol_0] + L-Methionine [cytosol_0] | several | - | unknown gene | -
zinc transport via ABC system | H2O [cytosol_0] + ATP [cytosol_0] + Zn2+ [extracellular_0] => ADP [cytosol_0] + Phosphate [cytosol_0] + Zn2+ [cytosol_0] + H+ [cytosol_0] | several | 3.A.1.15.-, 7.2.2.s | Ochrobactrum_A_rhizosphaerae_MAG_01__testmultiplegenomes.RAST.CDS.1513 or (Ochrobactrum_A_rhizosphaerae_MAG_01__testmultiplegenomes.RAST.CDS.267 or Ochrobactrum_A_rhizosphaerae_MAG_01__testmultiplegenomes.RAST.CDS.1515) or Ochrobactrum_A_rhizosphaerae_MAG_01__testmultiplegenomes.RAST.CDS.1514 | -
FE3t4 | fe3 [extracellular_0] => fe3 [cytosol_0] | several | - | Ochrobactrum_A_rhizosphaerae_MAG_01__testmultiplegenomes.RAST.CDS.3567 and (Ochrobactrum_A_rhizosphaerae_MAG_01__testmultiplegenomes.RAST.CDS.3566 or Ochrobactrum_A_rhizosphaerae_MAG_01__testmultiplegenomes.RAST.CDS.3569) | -
ATP phosphohydrolase polar amino acid importing | H2O [cytosol_0] + ATP [cytosol_0] + L-Histidine [extracellular_0] => ADP [cytosol_0] + Phosphate [cytosol_0] + H+ [cytosol_0] + L-Histidine [cytosol_0] | several | 3.6.3.21 | (Ochrobactrum_A_rhizosphaerae_MAG_01__testmultiplegenomes.RAST.CDS.701 or Ochrobactrum_A_rhizosphaerae_MAG_01__testmultiplegenomes.RAST.CDS.1856) or (Ochrobactrum_A_rhizosphaerae_MAG_01__testmultiplegenomes.RAST.CDS.1855 or Ochrobactrum_A_rhizosphaerae_MAG_01__testmultiplegenomes.RAST.CDS.1755 or Ochrobactrum_A_rhizosphaerae_MAG_01__testmultiplegenomes.RAST.CDS.700) or Ochrobactrum_A_rhizosphaerae_MAG_01__testmultiplegenomes.RAST.CDS.699 or Ochrobactrum_A_rhizosphaerae_MAG_01__testmultiplegenomes.RAST.CDS.3401 or (Ochrobactrum_A_rhizosphaerae_MAG_01__testmultiplegenomes.RAST.CDS.1857 or Ochrobactrum_A_rhizosphaerae_MAG_01__testmultiplegenomes.RAST.CDS.702) or Ochrobactrum_A_rhizosphaerae_MAG_01__testmultiplegenomes.RAST.CDS.3402 or Ochrobactrum_A_rhizosphaerae_MAG_01__testmultiplegenomes.RAST.CDS.3403 | -
HISt2 | H+ [extracellular_0] + L-Histidine [extracellular_0] <=> H+ [cytosol_0] + L-Histidine [cytosol_0] | several | - | unknown gene | -
ATP phosphohydrolase taurine importing | H2O [cytosol_0] + ATP [cytosol_0] + Taurine [extracellular_0] => ADP [cytosol_0] + Phosphate [cytosol_0] + H+ [cytosol_0] + Taurine [cytosol_0] | several | 3.6.3.36, 3.A.1.17.- | Ochrobactrum_A_rhizosphaerae_MAG_01__testmultiplegenomes.RAST.CDS.3809 or Ochrobactrum_A_rhizosphaerae_MAG_01__testmultiplegenomes.RAST.CDS.3808 or Ochrobactrum_A_rhizosphaerae_MAG_01__testmultiplegenomes.RAST.CDS.3807 | -
D serine transport via proton symport | H+ [extracellular_0] + D-Serine [extracellular_0] <=> H+ [cytosol_0] + D-Serine [cytosol_0] | several | 2.A.3.1.- | Ochrobactrum_A_rhizosphaerae_MAG_01__testmultiplegenomes.RAST.CDS.988 | -
SERt2 | L-Serine [extracellular_0] + H+ [extracellular_0] <=> L-Serine [cytosol_0] + H+ [cytosol_0] | several | 2.A.42.-.- | Ochrobactrum_A_rhizosphaerae_MAG_01__testmultiplegenomes.RAST.CDS.988 or Ochrobactrum_A_rhizosphaerae_MAG_01__testmultiplegenomes.RAST.CDS.203 | -
ferrichrome transport via ABC system | H2O [cytosol_0] + ATP [cytosol_0] + Ferrichrome [extracellular_0] => ADP [cytosol_0] + Phosphate [cytosol_0] + H+ [cytosol_0] + Ferrichrome [cytosol_0] | several | - | Ochrobactrum_A_rhizosphaerae_MAG_01__testmultiplegenomes.RAST.CDS.972 and Ochrobactrum_A_rhizosphaerae_MAG_01__testmultiplegenomes.RAST.CDS.2152 and Ochrobactrum_A_rhizosphaerae_MAG_01__testmultiplegenomes.RAST.CDS.973 | -
D methionine transport via ABC system | H2O [cytosol_0] + ATP [cytosol_0] + D-Methionine [extracellular_0] => ADP [cytosol_0] + Phosphate [cytosol_0] + H+ [cytosol_0] + D-Methionine [cytosol_0] | several | 7.4.2.j | (Ochrobactrum_A_rhizosphaerae_MAG_01__testmultiplegenomes.RAST.CDS.1879 or Ochrobactrum_A_rhizosphaerae_MAG_01__testmultiplegenomes.RAST.CDS.608) and (Ochrobactrum_A_rhizosphaerae_MAG_01__testmultiplegenomes.RAST.CDS.606 or Ochrobactrum_A_rhizosphaerae_MAG_01__testmultiplegenomes.RAST.CDS.3166 or Ochrobactrum_A_rhizosphaerae_MAG_01__testmultiplegenomes.RAST.CDS.1881 or Ochrobactrum_A_rhizosphaerae_MAG_01__testmultiplegenomes.RAST.CDS.2308) | -
Gly-Cys ABC transporters | H2O [cytosol_0] + ATP [cytosol_0] + Gly-Cys [extracellular_0] => ADP [cytosol_0] + Phosphate [cytosol_0] + H+ [cytosol_0] + Gly-Cys [cytosol_0] | several | 3.A.1.5.- | (Ochrobactrum_A_rhizosphaerae_MAG_01__testmultiplegenomes.RAST.CDS.1553 or Ochrobactrum_A_rhizosphaerae_MAG_01__testmultiplegenomes.RAST.CDS.1728) or (Ochrobactrum_A_rhizosphaerae_MAG_01__testmultiplegenomes.RAST.CDS.1553 or Ochrobactrum_A_rhizosphaerae_MAG_01__testmultiplegenomes.RAST.CDS.2962 or Ochrobactrum_A_rhizosphaerae_MAG_01__testmultiplegenomes.RAST.CDS.909) | -
putrescine transport via ABC system | H2O [cytosol_0] + ATP [cytosol_0] + Putrescine [extracellular_0] => ADP [cytosol_0] + Phosphate [cytosol_0] + H+ [cytosol_0] + Putrescine [cytosol_0] | several | 3.6.3.31 | (Ochrobactrum_A_rhizosphaerae_MAG_01__testmultiplegenomes.RAST.CDS.1229 and Ochrobactrum_A_rhizosphaerae_MAG_01__testmultiplegenomes.RAST.CDS.1228 and Ochrobactrum_A_rhizosphaerae_MAG_01__testmultiplegenomes.RAST.CDS.3608 and (Ochrobactrum_A_rhizosphaerae_MAG_01__testmultiplegenomes.RAST.CDS.1227 or Ochrobactrum_A_rhizosphaerae_MAG_01__testmultiplegenomes.RAST.CDS.2468) and (Ochrobactrum_A_rhizosphaerae_MAG_01__testmultiplegenomes.RAST.CDS.3613 or Ochrobactrum_A_rhizosphaerae_MAG_01__testmultiplegenomes.RAST.CDS.3284)) or Ochrobactrum_A_rhizosphaerae_MAG_01__testmultiplegenomes.RAST.CDS.1226 | -
Transport of putrescine extracellular | Putrescine [extracellular_0] + H+ [extracellular_0] <=> H+ [cytosol_0] + Putrescine [cytosol_0] | several | - | unknown gene | -
L-asparagine transport in via proton symport | H+ [extracellular_0] + L-Asparagine [extracellular_0] <=> H+ [cytosol_0] + L-Asparagine [cytosol_0] | several | - | Ochrobactrum_A_rhizosphaerae_MAG_01__testmultiplegenomes.RAST.CDS.2933 or Ochrobactrum_A_rhizosphaerae_MAG_01__testmultiplegenomes.RAST.CDS.429 | -
allantoin transport in via proton symport | H+ [extracellular_0] + Allantoin [extracellular_0] <=> H+ [cytosol_0] + Allantoin [cytosol_0] | several | - | Ochrobactrum_A_rhizosphaerae_MAG_01__testmultiplegenomes.RAST.CDS.1463 | -

Subsystem: Transport